Fatty acid biosynthesis in Salmonella dublin (strain CT_02021853)
Subsystem of Path2Models BMID000000140723, a genome-scale metabolic model of Salmonella dublin (strain CT_02021853). It holds 43 reactions and 14 genes.
The model assigns no subsystems; reactions are grouped by the KEGG pathway of their KEGG reaction, so a group may be only a fragment of its pathway. Arrows are two-way because the pipeline did not curate directions.

- H(+) + NADH(2-) + (2E)-Octadecenoyl-[acp] <-> Octadecanoyl-[acyl-carrier protein] + NAD(+) in the intracellular. R07765 (EC 1.3.1.93), encoded by SeD_A1632. KEGG R07765.
- H(+) + NADH(2-) + trans-Hexadec-2-enoyl-[acp] <-> NAD(+) + palmitoyl-[acyl-carrier protein] in the intracellular. Hexadecanoyl-[acyl-carrier protein]:malonyl-CoA C-acyltransferase(decarboxylating, oxoacyl- and enoyl-reducing) (EC 1.3.1.9, 2.3.1.86), encoded by SeD_A1632. KEGG R04969.
- CO(2) + 3-Oxostearoyl-[acp] + holo-[acyl-carrier protein] <-> carboxyacetyl-[acyl-carrier protein] + palmitoyl-[acyl-carrier protein] in the intracellular. R07762 (EC 2.3.1.179, 2.3.1.199, 2.3.1.41), encoded by SeD_A2172 or SeD_A2731. KEGG R07762.
- H(+) + trans-Hexadec-2-enoyl-[acp] + NADPH <-> NADP(+) + palmitoyl-[acyl-carrier protein] in the intracellular. Hexadecanoyl-[acyl-carrier protein:malonyl-CoA C-acyltransferase(decarboxylating, oxoacyl- and enoyl-reducing and thioester-hydrolysing) (EC 1.3.1.10, 2.3.1.85), encoded by SeD_A1632. KEGG R04970.
- H(+) + 3-Oxostearoyl-[acp] + NADPH <-> 3-Hydroxyoctadecanoyl-[acp] + NADP(+) in the intracellular. R07763 (EC 1.1.1.100), encoded by SeD_A2174. KEGG R07763.
- H2O + (2E)-Octadecenoyl-[acp] <-> 3-Hydroxyoctadecanoyl-[acp] in the intracellular. R07764 (EC 4.2.1.134), encoded by SeD_A0249. KEGG R07764.
- H(+) + 3-oxopalmitoyl-[acyl-carrier protein] + NADPH <-> (3R)-3-Hydroxypalmitoyl-[acyl-carrier protein] + NADP(+) in the intracellular. (3R)-3-Hydroxypalmitoyl-[acyl-carrier-protein]:NADP+ oxidoreductase (EC 1.1.1.100, 2.3.1.85, 2.3.1.86), encoded by SeD_A2174. KEGG R04543.
- H2O + trans-Hexadec-2-enoyl-[acp] <-> (3R)-3-Hydroxypalmitoyl-[acyl-carrier protein] in the intracellular. (3R)-3-Hydroxypalmitoyl-[acyl-carrier-protein] hydro-lyase (EC 2.3.1.85, 2.3.1.86, 4.2.1.59, 4.2.1.61), encoded by SeD_A0249 or SeD_A1142. KEGG R04544.
- H(+) + 3-Oxotetradecanoyl-[acp] + NADPH <-> (3R)-3-Hydroxytetradecanoyl-[acyl-carrier protein] + NADP(+) in the intracellular. (3R)-3-Hydroxytetradecanoyl-[acyl-carrier-protein]:NADP+ oxidoreductase (EC 1.1.1.100, 2.3.1.85, 2.3.1.86), encoded by SeD_A2174. KEGG R04566.
- H2O + trans-Tetradec-2-enoyl-[acp] <-> (3R)-3-Hydroxytetradecanoyl-[acyl-carrier protein] in the intracellular. (3R)-3-Hydroxypalmitoyl-[acyl-carrier-protein] hydro-lyase (EC 2.3.1.85, 2.3.1.86, 4.2.1.59, 4.2.1.61), encoded by SeD_A0249 or SeD_A1142. KEGG R04568.
- H(+) + 3-Oxododecanoyl-[acp] + NADPH <-> (R)-3-Hydroxydodecanoyl-[acp] + NADP(+) in the intracellular. (3R)-3-Hydroxydodecanoyl-[acyl-carrier-protein]:NADP+ oxidoreductase (EC 1.1.1.100, 2.3.1.85, 2.3.1.86), encoded by SeD_A2174. KEGG R04964.
- H2O + trans-Dodec-2-enoyl-[acp] <-> (R)-3-Hydroxydodecanoyl-[acp] in the intracellular. (3R)-3-Hydroxybutanoyl-[acyl-carrier-protein] hydro-lyase (EC 2.3.1.85, 2.3.1.86, 4.2.1.58, 4.2.1.59, 4.2.1.60, 4.2.1.61), encoded by SeD_A0249 or SeD_A1142. KEGG R04965.
- H(+) + 3-Oxodecanoyl-[acp] + NADPH <-> (3R)-3-Hydroxydecanoyl-[acyl-carrier protein] + NADP(+) in the intracellular. (3R)-3-Hydroxydecanoyl-[acyl-carrier-protein]:NADP+ oxidoreductase (EC 1.1.1.100, 2.3.1.85, 2.3.1.86), encoded by SeD_A2174. KEGG R04534.
- H2O + trans-Dec-2-enoyl-[acp] <-> (3R)-3-Hydroxydecanoyl-[acyl-carrier protein] in the intracellular. (3R)-3-Hydroxybutanoyl-[acyl-carrier-protein] hydro-lyase (EC 2.3.1.85, 2.3.1.86, 4.2.1.58, 4.2.1.59, 4.2.1.60, 4.2.1.61), encoded by SeD_A0249 or SeD_A1142. KEGG R04535.
- H(+) + 3-Oxooctanoyl-[acp] + NADPH <-> (3R)-3-Hydroxyoctanoyl-[acyl-carrier protein] + NADP(+) in the intracellular. (3R)-3-Hydroxyoctanoyl-[acyl-carrier-protein]:NADP+ oxidoreductase (EC 1.1.1.100, 2.3.1.85, 2.3.1.86), encoded by SeD_A2174. KEGG R04536.
- H2O + trans-Oct-2-enoyl-[acp] <-> (3R)-3-Hydroxyoctanoyl-[acyl-carrier protein] in the intracellular. (3R)-3-Hydroxybutanoyl-[acyl-carrier-protein] hydro-lyase (EC 2.3.1.85, 2.3.1.86, 4.2.1.58, 4.2.1.59, 4.2.1.61), encoded by SeD_A0249 or SeD_A1142. KEGG R04537.
- H(+) + 3-Oxohexanoyl-[acp] + NADPH <-> (R)-3-Hydroxyhexanoyl-[acp] + NADP(+) in the intracellular. (3R)-3-Hydroxyhexanoyl-[acyl-carrier-protein]:NADP+ oxidoreductase (EC 1.1.1.100, 2.3.1.85, 2.3.1.86), encoded by SeD_A2174. KEGG R04953.
- H2O + trans-Hex-2-enoyl-[acp] <-> (R)-3-Hydroxyhexanoyl-[acp] in the intracellular. (3R)-3-Hydroxybutanoyl-[acyl-carrier-protein] hydro-lyase (EC 2.3.1.85, 2.3.1.86, 4.2.1.58, 4.2.1.59), encoded by SeD_A0249 or SeD_A1142. KEGG R04954.
- H(+) + acetoacetyl-[acyl-carrier protein] + NADPH <-> NADP(+) + (3R)-3-Hydroxybutanoyl-[acyl-carrier protein] in the intracellular. (3R)-3-Hydroxybutanoyl-[acyl-carrier protein]:NADP+ oxidoreductase (EC 1.1.1.100, 2.3.1.85, 2.3.1.86), encoded by SeD_A2174. KEGG R04533.
- H2O + But-2-enoyl-[acyl-carrier protein] <-> (3R)-3-Hydroxybutanoyl-[acyl-carrier protein] in the intracellular. (3R)-3-Hydroxybutanoyl-[acyl-carrier-protein] hydro-lyase (EC 4.2.1.58, 4.2.1.59), encoded by SeD_A0249 or SeD_A1142. KEGG R04428.
- H(+) + trans-Tetradec-2-enoyl-[acp] + NADPH <-> NADP(+) + myristoyl-[acyl-carrier protein] in the intracellular. Tetradecanoyl-[acyl-carrier protein]:malonyl-CoA C-acyltransferase(decarboxylating, oxoacyl- and enoyl-reducing and thioester-hydrolysing) (EC 1.3.1.10, 2.3.1.85), encoded by SeD_A1632. KEGG R04967.
- CO(2) + 3-oxopalmitoyl-[acyl-carrier protein] + holo-[acyl-carrier protein] <-> carboxyacetyl-[acyl-carrier protein] + myristoyl-[acyl-carrier protein] in the intracellular. Tetradecanoyl-[acyl-carrier protein]:malonyl-[acyl-carrier-protein] C-acyltransferase (decarboxylating) (EC 2.3.1.179, 2.3.1.180, 2.3.1.41, 2.3.1.85, 2.3.1.86), encoded by SeD_A2172 or SeD_A2731. KEGG R04968.
- acetyl-[acyl-carrier protein] + carboxyacetyl-[acyl-carrier protein] <-> acetoacetyl-[acyl-carrier protein] + CO(2) + holo-[acyl-carrier protein] in the intracellular. Acyl-[acyl-carrier-protein]:malonyl-[acyl-carrier-protein] C-acyltransferase (decarboxylating) (EC 2.3.1.179, 2.3.1.180, 2.3.1.41, 2.3.1.85, 2.3.1.86), encoded by SeD_A2176 or SeD_A2731 or SeD_A2172. KEGG R04355.
- CoA + acetyl-[acyl-carrier protein] <-> acetyl-CoA(4-) + holo-[acyl-carrier protein] in the intracellular. acetyl-CoA:[acyl-carrier-protein] S-acetyltransferase (EC 2.3.1.179, 2.3.1.180, 2.3.1.38, 2.3.1.41, 2.3.1.85, 2.3.1.86), encoded by SeD_A2176. KEGG R01624.
- CO(2) + 3-Oxotetradecanoyl-[acp] + holo-[acyl-carrier protein] <-> carboxyacetyl-[acyl-carrier protein] + a dodecanoyl-[acp] in the intracellular. dodecanoyl-[acyl-carrier-protein]:malonyl-[acyl-carrier-protein] C-acyltransferase (decarboxylating) (EC 2.3.1.179, 2.3.1.180, 2.3.1.41, 2.3.1.85, 2.3.1.86), encoded by SeD_A2172 or SeD_A2731. KEGG R04726.
- H(+) + NADH(2-) + trans-Dodec-2-enoyl-[acp] <-> a dodecanoyl-[acp] + NAD(+) in the intracellular. Dodecanoyl-[acyl-carrier protein]:malonyl-CoA C-acyltransferase(decarboxylating, oxoacyl- and enoyl-reducing) (EC 1.3.1.9, 2.3.1.86), encoded by SeD_A1632. KEGG R04724.
- H(+) + trans-Dodec-2-enoyl-[acp] + NADPH <-> NADP(+) + a dodecanoyl-[acp] in the intracellular. Dodecanoyl-[acyl-carrier protein]: malonyl-CoA C-acyltransferase(decarboxylating, oxoacyl- and enoyl-reducing and thioester-hydrolysing) (EC 1.3.1.10, 2.3.1.85), encoded by SeD_A1632. KEGG R04725.
- H(+) + trans-Dec-2-enoyl-[acp] + NADPH <-> decanoyl-[acyl-carrier protein] + NADP(+) in the intracellular. Decanoyl-[acyl-carrier protein]:malonyl-CoA C-acyltransferase(decarboxylating, oxoacyl- and enoyl-reducing and thioester-hydrolysing) (EC 1.3.1.10, 2.3.1.85), encoded by SeD_A1632. KEGG R04962.
- CO(2) + 3-Oxododecanoyl-[acp] + holo-[acyl-carrier protein] <-> decanoyl-[acyl-carrier protein] + carboxyacetyl-[acyl-carrier protein] in the intracellular. Decanoyl-[acyl-carrier protein]:malonyl-[acyl-carrier-protein] C-acyltransferase (decarboxylating) (EC 2.3.1.179, 2.3.1.180, 2.3.1.41, 2.3.1.85, 2.3.1.86), encoded by SeD_A2172 or SeD_A2731. KEGG R04963.
- H(+) + NADH(2-) + trans-Dec-2-enoyl-[acp] <-> decanoyl-[acyl-carrier protein] + NAD(+) in the intracellular. Decanoyl-[acyl-carrier protein]:malonyl-CoA C-acyltransferase(decarboxylating, oxoacyl- and enoyl-reducing) (EC 1.3.1.9, 2.3.1.86), encoded by SeD_A1632. KEGG R04961.
- H(+) + NADH(2-) + trans-Tetradec-2-enoyl-[acp] <-> myristoyl-[acyl-carrier protein] + NAD(+) in the intracellular. Tetradecanoyl-[acyl-carrier protein]:malonyl-CoA C-acyltransferase(decarboxylating, oxoacyl- and enoyl-reducing) (EC 1.3.1.9, 2.3.1.86), encoded by SeD_A1632. KEGG R04966.
- H(+) + NADH(2-) + trans-Oct-2-enoyl-[acp] <-> NAD(+) + octanoyl-[acyl-carrier protein] in the intracellular. Octanoyl-[acyl-carrier protein]:malonyl-CoA C-acyltransferase(decarboxylating, oxoacyl- and enoyl-reducing) (EC 1.3.1.9, 2.3.1.86), encoded by SeD_A1632. KEGG R04958.
- H(+) + NADH(2-) + trans-Hex-2-enoyl-[acp] <-> Hexanoyl-[acp] + NAD(+) in the intracellular. Hexanoyl-[acyl-carrier protein]:malonyl-CoA C-acyltransferase(decarboxylating, oxoacyl- and enoyl-reducing) (EC 1.3.1.9, 2.3.1.86), encoded by SeD_A1632. KEGG R04955.
- CO(2) + 3-Oxooctanoyl-[acp] + holo-[acyl-carrier protein] <-> carboxyacetyl-[acyl-carrier protein] + Hexanoyl-[acp] in the intracellular. hexanoyl-[acyl-carrier protein]:malonyl-[acyl-carrier-protein] C-acyltransferase (decarboxylating) (EC 2.3.1.179, 2.3.1.180, 2.3.1.41, 2.3.1.85, 2.3.1.86), encoded by SeD_A2172 or SeD_A2731. KEGG R04957.
- H(+) + trans-Hex-2-enoyl-[acp] + NADPH <-> Hexanoyl-[acp] + NADP(+) in the intracellular. Hexanoyl-[acyl-carrier protein]:oxoacyl- and enoyl-reducing and thioester-hydrolysing) (EC 1.3.1.10, 2.3.1.85), encoded by SeD_A1632. KEGG R04956.
- H(+) + trans-Oct-2-enoyl-[acp] + NADPH <-> NADP(+) + octanoyl-[acyl-carrier protein] in the intracellular. Octanoyl-[acyl-carrier protein]:malonyl-CoA C-acyltransferase(decarboxylating, oxoacyl- and enoyl-reducing and thioester-hydrolysing) (EC 1.3.1.10, 2.3.1.85), encoded by SeD_A1632. KEGG R04959.
- H(+) + But-2-enoyl-[acyl-carrier protein] + NADPH <-> Butyryl-[acp] + NADP(+) in the intracellular. Butyryl-[acyl-carrier protein]:malonyl-CoA C-acyltransferase(decarboxylating, oxoacyl- and enoyl-reducing and thioester-hydrolysing) (EC 1.3.1.10), encoded by SeD_A1632. KEGG R04430.
- CO(2) + 3-Oxohexanoyl-[acp] + holo-[acyl-carrier protein] <-> carboxyacetyl-[acyl-carrier protein] + Butyryl-[acp] in the intracellular. butyryl-[acyl-carrier protein]:malonyl-[acyl-carrier-protein] C-acyltransferase (decarboxylating) (EC 2.3.1.179, 2.3.1.180, 2.3.1.41, 2.3.1.85, 2.3.1.86), encoded by SeD_A2172 or SeD_A2731. KEGG R04952.
- H(+) + NADH(2-) + But-2-enoyl-[acyl-carrier protein] <-> Butyryl-[acp] + NAD(+) in the intracellular. Butyryl-[acyl-carrier protein]:malonyl-CoA C-acyltransferase(decarboxylating, oxoacyl- and enoyl-reducing) (EC 1.3.1.9, 2.3.1.86), encoded by SeD_A1632. KEGG R04429.
- CO(2) + 3-Oxodecanoyl-[acp] + holo-[acyl-carrier protein] <-> carboxyacetyl-[acyl-carrier protein] + octanoyl-[acyl-carrier protein] in the intracellular. Octanoyl-[acyl-carrier protein]:malonyl-[acyl-carrier-protein] C-acyltransferase (decarboxylating) (EC 2.3.1.179, 2.3.1.180, 2.3.1.41, 2.3.1.85, 2.3.1.86), encoded by SeD_A2172 or SeD_A2731. KEGG R04960.
- CoA + carboxyacetyl-[acyl-carrier protein] <-> malonyl-CoA(5-) + holo-[acyl-carrier protein] in the intracellular. Malonyl-CoA:[acyl-carrier-protein] S-malonyltransferase (EC 2.3.1.0, 2.3.1.39, 2.3.1.85, 2.3.1.86), encoded by SeD_A2175. KEGG R01626.
- H(+) + malonyl-CoA(5-) + ADP + phosphate <-> acetyl-CoA(4-) + ATP + bicarbonate in the intracellular. Acetyl-CoA:carbon-dioxide ligase (ADP-forming) (EC 6.4.1.2), encoded by SeD_A0254 or SeD_A2717 or SeD_A3739 or SeD_A3740. KEGG R00742.
- diphosphate(3-) + AMP + palmitoyl-CoA <-> palmitate + CoA + ATP in the intracellular. Palmitate:CoA ligase (AMP-forming) (EC 6.2.1.12, 6.2.1.3), encoded by SeD_A1498 or MetaCyc_GH9O_1395_MONOMER. KEGG R01280.

Genes: SeD_A1632, SeD_A0249, SeD_A2172, SeD_A2731, SeD_A2174, SeD_A2176, SeD_A1142, SeD_A2175, SeD_A1498, MetaCyc_GH9O_1395_MONOMER, SeD_A0254, SeD_A2717, SeD_A3739, SeD_A3740